One subsystem of Thermotoga maritima MSB8 (ModelSEED/ProjectNotebooks), a genome-scale metabolic model of Thermotoga maritima MSB8: 8 reactions and 5 genes.
The model file names no subsystems; reactions are grouped by the subsystem or pathway that their identifiers have in BiGG, VMH, KEGG or MetaCyc, so a group may be only a fragment of its pathway.

1. 5-methyltetrahydrofolate:NADP+ oxidoreductase, EC 1.5.1.20
   5-Methyltetrahydrofolate + NADP <=> 5-10-Methylenetetrahydrofolate + H+ + NADPH  (cytosol)
   Genes: peg_267

2. 5,10-methylenetetrahydrofolate:NADP+ oxidoreductase, EC 1.5.1.5
   5-10-Methylenetetrahydrofolate + NADP <=> NADPH + 5-10-Methenyltetrahydrofolate  (cytosol)
   Genes: peg_1748

3. 5-Formiminotetrahydrofolate ammonia-lyase (cyclizing), EC 4.3.1.4
   2 H+ + 5-Formiminotetrahydrofolate <=> 5-10-Methenyltetrahydrofolate + NH3  (cytosol)
   Genes: peg_1544

4. 5,10-Methenyltetrahydrofolate 5-hydrolase(decyclizing), EC 3.5.4.9
   H2O + 5-10-Methenyltetrahydrofolate <=> H+ + 10-Formyltetrahydrofolate  (cytosol)
   Genes: peg_1748 and peg_1747

5. Formate:tetrahydrofolate ligase (ADP-forming), EC 6.3.4.3
   ATP + Tetrahydrofolate + Formate <=> ADP + Phosphate + 10-Formyltetrahydrofolate  (cytosol)
   Genes: peg_1747

6. 5-methyltetrahydrofolate:NAD+ oxidoreductase, EC 1.5.1.20
   5-Methyltetrahydrofolate + NAD <=> 5-10-Methylenetetrahydrofolate + H+ + NADH  (cytosol)
   Genes: peg_267

7. 5,6,7,8-Tetrahydrofolate:NADP+ oxidoreductase, EC 1.5.1.3
   Tetrahydrofolate + NADP <=> H+ + Dihydrofolate + NADPH  (cytosol)
   Genes: peg_1625

8. Dihydrofolate:NADP+ oxidoreductase, EC 1.5.1.3
   Dihydrofolate + NADP <=> Folate + H+ + NADPH  (cytosol)
   Genes: peg_1625

Subsystem: One carbon pool by folate